One subsystem of workspaceWorkingMsiModel25Aug (franciscozorrilla/Chalmers-iGEM2018), a genome-scale metabolic model of an organism or community that the file does not name: 10 reactions and 208 genes.

reaction | equation | compartment | EC | gene rule | PMID
HMR_7282 | asparagine → [protein]-L-asparagine + H2O | system | - | - | -
HMR_7616 | tyrosine → [protein]-L-tyrosine + H2O | system | - | - | -
HMR_7617 | [protein]-L-tyrosine + ATP → [protein]-tyrosine-phosphate + ADP | system | 2.7.10.1, 2.7.10.2, 2.7.12.1, 2.7.12.2 | FGR or MATK or DYRK4 or BTK or FYN or CLK1 or INSRR or MUSK or MAP2K3 or FLT4 or EPHA3 or ROS1 or STYK1 or TNK2 or LTK or ERBB3 or MAP2K4 or TIE1 or FGFR2 or FGFR3 or TESK2 or EPHA8 or TXK or MAP2K7 or FGFR1 or EPHA6 or TYRO3 or JAK2 or ABL1 or PTK6 or HCK or BMX or FLT1 or CSK or DYRK1B or TYK2 or JAK3 or MET or EPHB6 or TESK1 or MAP2K6 or FRK or PTK7 or TTK or CLK4 or ITK or PDGFRB or ZAP70 or EPHA4 or TEK or PTK2B or FLT3 or SRMS or MAP2K2 or DYRK2 or KDR or EPHB2 or PDGFRA or EPHA7 or TEC or BLK or MAP2K5 or IGF1R or NTRK3 or ERBB2 or LMTK3 or EPHA2 or ABL2 or DYRK3 or EPHA5 or EGFR or EPHA1 or NTRK2 or FER or MERTK or EPHB1 or KIT or DYRK1A or FGFR4 or JAK1 or DDR2 or RYK or MST1R or LMTK2 or SYK or RET or AXL or SPRYD3 or PBK or MAP2K1 or ROR2 or PTK2 or ALK or INSR or PEAK1 or TNK1 or YES1 or CLK2 or ERBB4 or CLK3 or ENSG00000182319 or FES or CSF1R or EPHB3 or LCK or EPHA10 or ROR1 or EPHB4 or SRC or NTRK1 or DDR1 or INSL3 or LYN | -
HMR_7618 | [protein]-tyrosine-phosphate + H2O → [protein]-L-tyrosine + Pi | system | 3.1.3.48 | CDC14C or PTPRN or PTPRU or EYA2 or PTPN3 or PTPN21 or PTPN18 or PTPN23 or CDC14A or DUSP13 or PTPRH or PTPRC or CDC14B or DUSP12 or SSH1 or PTPN4 or MTMR3 or CDKN3 or CDC25B or EYA1 or PTPRS or PTPRZ1 or DUSP3 or PTPMT1 or PTPN5 or DUSP16 or PTPN6 or PTP4A1 or EYA4 or EPM2A or DUSP22 or DNAJC6 or DUSP1 or DUSP4 or PTPRB or PTPN12 or STYXL1 or DUSP9 or PTPRE or PTPRA or DUSP26 or PTPN22 or DUSP5 or DUSP6 or SSH2 or PTPRF or DUSP10 or ACP1 or PTPN7 or DUSP11 or PTPRG or PTPRJ or DUSP15 or PTPRO or PTPN14 or PTPRK or PTPRR or PTPRD or PTPRN2 or DUSP2 or PTPDC1 or EYA3 or CDC25C or DUSP23 or ENSG00000161326 or DUSP19 or PTPN13 or CDC25A or DUSP7 or ENSG00000166157 or DUSP18 or PTPN9 or FRMPD2 or SSH3 or PTPRM or PTPN2 or PTPN11 or PTP4A2 or PTP4A3 or DUSP8 or DUSP28 or DUPD1 or DUSP21 or PTPRT or PTPN1 or DUSP27 or CHMP4A | -
HMR_7619 | [protein]-L-tyrosine + PAPS ⇌ [protein]-tyrosine-O-sulfate + PAP | system | 2.8.2.20 | TPST2 or TPST1 | -
HMR_7624 | [protein]-omega-N-(ADP-D-ribosyl)-L-arginine + H2O → [protein]-L-arginine + ADP-ribose | system | 3.2.2.19 | ADPRH | -
HMR_7622 | [protein]-L-arginine + H2O → [protein]-L-citrulline + NH3 | system | 3.5.3.15 | PADI2 or PADI3 or PADI1 or PADI4 or ENSG00000256049 | -
HMR_9735 | [protein]-L-citrulline + H2O → citrulline | system | - | - | -
HMR_7626 | H2O + N(omega)-(ADP-D-ribosyl)-L-arginine → ADP-ribose + arginine | system | 3.2.2.19 | ADPRH | -
HMR_7621 | arginine → [protein]-L-arginine + H2O | system | - | - | -

Subsystem: Protein modification